# Nitrogen metabolism - Enterobacter sp. 638
KEGG pathway ent00910
Organism: Enterobacter sp. 638 (Prokaryotes > Bacteria > Enterobacteria > Enterobacter)
Projected from a reference pathway through KEGG orthologs, so not all of it need apply to this organism.
Class: Metabolism > Energy metabolism

The biological process of the nitrogen cycle is a complex interplay among different microorganisms catalyzing different reactions, where nitrogen is found in various oxidation states ranging from +5 in nitrate to -3 in ammonia. The core nitrogen cycle involves four reduction pathways and two oxidation pathways. Nitrogen fixation is the process of reducing atmospheric molecular nitrogen to ammonia, a biologically useful reduced form incorporated into amino acids and other vital compounds. The ability of fixing atmospheric nitrogen by the nitrogenase enzyme complex is present in restricted prokaryotes (diazotrophs). The other reduction pathways are assimilatory nitrate reduction and dissimilatory nitrate reduction both for conversion to ammonia, and denitrification. Denitrification is a respiration in which nitrate or nitrite is reduced as a terminal electron acceptor under low oxygen or anoxic conditions, producing gaseous nitrogen compounds (N2, NO and N2O) to the atmosphere. The two oxidation pathways are nitrification and anaerobic ammonium oxidation (anammox). Nitrification is the oxidation of ammonia (NH3) with oxygen into nitrite followed by the oxidation of nitrite into nitrate. The first step is performed by ammonia-oxidizing microorganisms (e.g., Nitrosomonas and Nitrosococcus) and the second step by nitrite-oxidizing microorganisms (e.g., Nitrobacter). Anammox is a biochemical process of oxidizing ammonium (NH4+) into dinitrogen gas (N2) using nitrite as an electron acceptor. It occurs in the anammoxosome, a membrane bound compartment inside the cytoplasm, of anammox bacteria (e.g., Planctomycetes).

Assimilatory nitrate reduction, nitrate => ammonia (module M00531, complete in this genome):
1) Nitrate <=> Nitrite. Nitrite + Acceptor + H2O <=> Nitrate + Reduced acceptor (R00798, EC 1.7.99.-). Catalysed by nitrate reductase / nitrite oxidoreductase, alpha subunit: Ent638_2062, Ent638_2315; nitrate reductase / nitrite oxidoreductase, beta subunit: Ent638_2063, Ent638_2314; assimilatory nitrate reductase catalytic subunit: Ent638_2321; nitrate reductase gamma subunit: Ent638_2065, Ent638_2312.
2) Nitrite => Ammonia. Ammonia + 3 NAD+ + 2 H2O <=> Nitrite + 3 NADH + 3 H+ (R00787, EC 1.7.1.15, 1.7.1.4). Catalysed by nitrite reductase [NAD(P)H]: Ent638_2322; nitrite reductase (NADH) large subunit: Ent638_3793; nitrite reductase (NADH) small subunit: Ent638_3794. Alternatively: Ammonia + 3 NADP+ + 2 H2O <=> Nitrite + 3 NADPH + 3 H+ (R00789, EC 1.7.1.4). Catalysed by nitrite reductase [NAD(P)H]: Ent638_2322.

Further reactions:
Nitrate => Nitrite. Nitrate + Hydroquinone <=> Nitrite + Quinone + H2O (R09497, EC 1.7.5.1). Catalysed by nitrate reductase / nitrite oxidoreductase, alpha subunit: Ent638_2062, Ent638_2315; nitrate reductase / nitrite oxidoreductase, beta subunit: Ent638_2063, Ent638_2314; nitrate reductase gamma subunit: Ent638_2065, Ent638_2312.
Carbamoyl phosphate => Carbamate. ATP + Carbamate <=> ADP + Carbamoyl phosphate (R01395, EC 2.7.2.2). Catalysed by carbamate kinase: Ent638_0451, Ent638_3141.
Ammonia => L-Glutamine. ATP + L-Glutamate + Ammonia <=> ADP + Orthophosphate + L-Glutamine (R00253, EC 6.3.1.2). Catalysed by glutamine synthetase: Ent638_4096.
L-Glutamate <=> Ammonia. L-Glutamate + NADP+ + H2O <=> 2-Oxoglutarate + Ammonia + NADPH + H+ (R00248, EC 1.4.1.13, 1.4.1.4). Catalysed by glutamate dehydrogenase (NADP+): Ent638_1685; glutamate synthase (NADPH) large chain: Ent638_3656; glutamate synthase (NADPH) small chain: Ent638_3657.
L-Glutamine => L-Glutamate. 2 L-Glutamate + NADP+ <=> L-Glutamine + 2-Oxoglutarate + NADPH + H+ (R00114, EC 1.4.1.13). Catalysed by glutamate synthase (NADPH) large chain: Ent638_3656; glutamate synthase (NADPH) small chain: Ent638_3657.
CO2 => HCO3-. HCO3- + H+ <=> CO2 + H2O (R10092, EC 4.2.1.1). Catalysed by carbonic anhydrase: Ent638_0674, Ent638_1781; carbonic anhydrase: Ent638_3698.
Hydroxylamine => Ammonia. Ammonia + NAD+ + H2O <=> Hydroxylamine + NADH + H+ (R00143, EC 1.7.99.1). Catalysed by hydroxylamine reductase: Ent638_1390.

Other genes on the map:
Ent638_2061: nitrite transporter [K02575]
Ent638_2316: nitrite transporter [K02575]
Ent638_2323: nitrate ABC transporter, ATPase subunits C and D [K15578; EC 7.3.2.4]
Ent638_2324: nitrate ABC transporter, inner membrane subunit [K15577]
Ent638_2325: nitrate-binding proteint [K15576]

Compounds on the reference map, across all species:
Oxygen; CO2; Ammonia; L-Glutamate; Formate; L-Glutamine; Nitrite; Carbamoyl phosphate; Hydroxylamine; Nitrate; HCO3-; Formamide; Nitric oxide; Nitrogen; Nitrile; Nitrous oxide; Cyanate; Carbamate; Hydrazine; Nitroalkane

Modules complete in this genome:
Assimilatory nitrate reduction, nitrate => ammonia (M00531)
Dissimilatory nitrate reduction, nitrate => ammonia (M00530)

Related pathways:
Arginine biosynthesis; Alanine, aspartate and glutamate metabolism; Cyanoamino acid metabolism; Glyoxylate and dicarboxylate metabolism; Methane metabolism; Other carbon fixation pathways
